One subsystem of Path2Models BMID000000140796, a genome-scale metabolic model of Synechococcus sp. (strain JA-3-3Ab): 5 reactions and 6 genes.
The model assigns no subsystems; reactions are grouped by the KEGG pathway of their KEGG reaction, so a group may be only a fragment of its pathway. Arrows are two-way because the pipeline did not curate directions.

1. L-Alanine:NAD+ oxidoreductase (deaminating), EC 1.4.1.1
   H2O + L-alanine zwitterion + NAD(+) <=> H(+) + NADH(2-) + NH4(+) + pyruvate  (intracellular)
   Genes: CYA_1112 or MetaCyc_GHFX_1106_MONOMER

2. L-glutamate:NAD+ oxidoreductase (deaminating), EC 1.4.1.2, 1.4.1.3, 1.4.1.4
   H2O + NAD(+) + L-glutamate <=> H(+) + NADH(2-) + NH4(+) + 2-oxoglutarate  (intracellular)
   Genes: CYA_0815

3. (5-L-glutamyl)-peptide:taurine 5-glutamyltransferase, EC 2.3.2.2
   taurine + (5-L-Glutamyl)-peptide <=> a peptide + 5-Glutamyl-taurine  (intracellular)
   Genes: CYA_2484

4. ATP:acetate phosphotransferase, EC 2.7.2.1, 2.7.2.15
   acetyl phosphate(2-) + ADP <=> acetate + ATP  (intracellular)
   Genes: CYA_2688 or MetaCyc_GHFX_2680_MONOMER

5. acetyl-CoA:phosphate acetyltransferase, EC 2.3.1.8
   CoA + acetyl phosphate(2-) <=> acetyl-CoA(4-) + phosphate  (intracellular)

Subsystem: Taurine and hypotaurine metabolism